AGORA2 Enterococcus faecalis B56765: Reactions with no subsystem
Organism: Enterococcus faecalis B56765
11 reactions and 10 genes.

1. ATP synthase (four protons for one ATP) (ATPS4), EC 3.6.3.14
   ADP [cytosol] + 4 H+ [extracellular space] + phosphate [cytosol] -> ATP [cytosol] + H2O [cytosol] + 3 H+ [cytosol]
   Genes: unknown gene and Q97_RS05975 and Q97_RS05970 and unknown genes and Q97_RS05980 and Q97_RS05985 and unknown gene and Q97_RS05965
   MetaNetX MNXR81785

2. cytochrome oxidase bd (ubiquinol-8: 2 protons) (CYTBD), EC 1.10.3.14
   2 H+ [cytosol] + 0.5 O2 [cytosol] + Ubiquinol-8 [cytosol] -> H2O [cytosol] + 2 H+ [extracellular space] + Ubiquinone-8 [cytosol]
   Genes: 1151188.3.797.peg or 1151188.3.798_19.peg
   MetaNetX MNXR55178

3. frdo (FRDO), EC 1.18.1.2
   Reduced ferredoxin + NADP+ -> Oxidized ferredoxin + H+ + NADPH  (cytosol)

4. hydrogenase (ubiquinone-8: 2 protons) (HYD1), EC 1.12.99.6
   Hydrogen [cytosol] + 2 H+ [cytosol] + Ubiquinone-8 [cytosol] -> 2 H+ [extracellular space] + Ubiquinol-8 [cytosol]
   Genes: unknown gene and Q97_RS08355 and unknown genes
   MetaNetX MNXR69266

5. NADH dehydrogenase (ubiquinone-8 ) (NADH5), EC 1.6.5.3
   H+ + NADH + Ubiquinone-8 -> NAD+ + Ubiquinol-8  (cytosol)
   Genes: Q97_RS08385 or Q97_RS13460
   MetaNetX MNXR83430

6. cytochrome oxidase bd (menaquinol-8: 2 protons) (CYTBD2), EC 1.10.3.12
   2 H+ [cytosol] + Menaquinol 8 [cytosol] + 0.5 O2 [cytosol] -> H2O [cytosol] + 2 H+ [extracellular space] + Menaquinone 8 [cytosol]
   Genes: 1151188.3.797.peg or 1151188.3.798_19.peg
   MetaNetX MNXR68616

7. NADH dehydrogenase (menaquinone-8 & 0 protons) (NADH10), EC 1.6.5.3
   H+ + Menaquinone 8 + NADH -> Menaquinol 8 + NAD+  (cytosol)
   Genes: Q97_RS13460 or Q97_RS08385
   MetaNetX MNXR83428

8. Trimethylamine N-oxide reductase (menaquinol 8) (TMAOR1), EC 1.6.6.9
   H+ + Menaquinol 8 + Trimethylamine N-oxide -> H2O + Menaquinone 8 + trimethylamine  (cytosol)
   MetaNetX MNXR26708

9. bio1
   0.0079397 10-Formyltetrahydrofolate + 0.0079397 2-Demethylmenaquinone 8 + 0.0079397 5-Methyltetrahydrofolate + 0.0079397 acyl carrier protein + 0.0018061 Peptidoglycan polymer (n subunits) + 0.0079397 Adenosylcobalamin + 0.0018061 Anteisoheptadecanoyllipoteichoic acid (n=24), linked, unsubstituted + 0.0018061 Anteisoheptadecanoyllipoteichoic acid (n=24), linked, N-acetyl-D-glucosamine + 0.0018061 Anteisoheptadecanoyllipoteichoic acid (n=24), linked, D-alanine substituted + 0.0018061 Anteisoheptadecanoyllipoteichoic acid (n=24), linked, glucose substituted + 0.26756 L-alanine + 0.0079397 S-Adenosyl-L-methionine + 0.1934 L-arginine + 0.14833 L-asparagine + 0.14833 L-aspartate + 41.2914 ATP + 0.0079397 calcium(2+) + 0.0079397 Chloride + 0.0085871 cardiolipin (tetraoctadecanoyl, n-C18:0) + 0.0085871 cardiolipin (14-methyl-hexadecanoyl, anteiso-C17) + 0.0085871 cardiolipin (15-methyl-hexadecanoyl, iso-C17) + 0.0079397 CoA + 0.0079397 Co2+ + 0.026124 CTP + 0.0079397 Cu2+ + 0.056954 L-cysteine + 0.016852 dATP + 0.010025 dCTP + 0.010025 dGTP + DNA replication + 0.016852 dTTP + 0.0079397 FAD + 0.0079397 Fe2+ + 0.0079397 Fe3+ + 0.261 L-glutamine + 0.261 L-glutamate + 0.40933 Glycine + 0.0018061 glycerol teichoic acid (n=45), linked, unsubstituted + 0.0018061 glycerol teichoic acid (n=45), linked, D-ala substituted + 0.0018061 glycerol teichoic acid (n=45), linked, glucose substituted + 0.0079397 Reduced glutathione + 0.042403 GTP + 41.257 H+ + 0.081948 L-histidine + 0.0018061 Isoheptadecanoyllipoteichoic acid (n=24), linked, unsubstituted + 0.0018061 Isoheptadecanoyllipoteichoic acid (n=24), linked, N-acetyl-D-glucosamine + 0.0018061 Isoheptadecanoyllipoteichoic acid (n=24), linked, D-alanine substituted + 0.0018061 Isoheptadecanoyllipoteichoic acid (n=24), linked, glucose substituted + 0.27043 L-isoleucine + 0.0079397 potassium + 0.34746 L-leucine + 0.3237 L-lysine + 0.1135 L-methionine + 0.0079397 magnesium + 0.0079397 Mn2+ + 0.0079397 Menaquinone 8 + 0.0079397 NAD+ + 0.0079397 NADP+ + 0.0085871 phosphatidylethanolamine (dioctadecanoyl, n-C18:0) + 0.0085871 Phosphatidylethanolamine (14-methyl-hexadecanoyl, anteiso-C17) + 0.0085871 Phosphatidylethanolamine (15-methyl-hexadecanoyl, iso-C17) + 0.0085871 Phosphatidylglycerol (dioctadecanoyl, n-C18:0) + 0.0085871 Phosphatidylglycerol (14-methyl-hexadecanoyl, anteiso-C17) + 0.0085871 Phosphatidylglycerol (15-methyl-hexadecanoyl, iso-C17) + 0.17619 L-phenylalanine + 0.0079397 Protoheme + 0.16103 L-proline + Protein biosynthesis + 0.0079397 Putrescine + 0.0079397 Pyridoxal 5-phosphate + 0.0079397 Ubiquinone-8 + 0.0079397 Riboflavin + RNA transcription + 0.21675 L-serine + 0.0079397 Siroheme + 0.0079397 sulfate + 0.0079397 Spermidine + 0.0018061 Stearoyllipoteichoic acid (n=24), linked, unsubstituted + 0.0018061 Stearoyllipoteichoic acid (n=24), linked, N-acetyl-D-glucosamine + 0.0018061 Stearoyllipoteichoic acid (n=24), linked, D-alanine substituted + 0.0018061 Stearoyllipoteichoic acid (n=24), linked, glucose substituted + 0.0018061 minor teichoic acid (acetylgalactosamine glucose phosphate, n=30) + 0.0079397 5,6,7,8-Tetrahydrofolate + 0.0079397 Thiamine diphosphate + 0.18684 L-threonine + 0.054496 L-tryptophan + 0.11104 L-tyrosine + 0.0018061 Undecaprenyl diphosphate + 0.028225 UTP + 0.30772 L-valine + 0.0079397 Zinc -> 0.0072242 Peptidoglycan polymer (n-1 subunits) + 41.257 ADP + 0.0079397 apoprotein + Produced biomass + 0.0079397 Cobinamide + 0.0079397 5,6-Dimethylbenzimidazole + 45.354 H2O + 41.2491 phosphate + 0.1849 Diphosphate  (cytosol)

10. NADH dehydrogenase (demethylmenaquinone-8 & 0 protons) (NADH9), EC 1.6.5.3
   2-Demethylmenaquinone 8 + H+ + NADH -> 2-Demethylmenaquinol 8 + NAD+  (cytosol)
   Genes: Q97_RS08385 or Q97_RS13460
   MetaNetX MNXR26765

11. Trimethylamine N-oxide reductase (demethylmenaquinol 8) (TMAOR2), EC 1.6.6.9
   2-Demethylmenaquinol 8 + H+ + Trimethylamine N-oxide -> 2-Demethylmenaquinone 8 + H2O + trimethylamine  (cytosol)
   MetaNetX MNXR26771